One subsystem of Geobacillus kaustophilus HTA426 SEED model (ModelSEED/ProjectNotebooks), a genome-scale metabolic model of Geobacillus kaustophilus HTA426: 8 reactions and 7 genes.

1. D-Glucose-6-phosphate ketol-isomerase, EC 5.3.1.9
   D-glucose-6-phosphate <-> D-fructose-6-phosphate  (cytosol)
   Genes: peg.2546

2. L-Glutamine:D-fructose-6-phosphate aminotransferase (hexose, EC 2.6.1.16
   L-Glutamine + D-fructose-6-phosphate <-> L-Glutamate + D-Glucosamine phosphate  (cytosol)
   Genes: peg.1453

3. D-Glucosamine-6-phosphate ketol-isomerase(deaminating), EC 3.5.99.6
   H2O + D-Glucosamine phosphate -> NH3 + D-fructose-6-phosphate  (cytosol)
   Genes: peg.1092

4. beta-D-Glucose 6-phosphate ketol-isomerase, EC 5.3.1.9
   beta-D-Glucose 6-phosphate <-> D-fructose-6-phosphate  (cytosol)
   Genes: peg.2546

5. D-Glucose-6-phosphate:NADP+ 1-oxoreductase, EC 1.1.1.49
   NADP + D-glucose-6-phosphate <-> NADPH + H+ + 6-phospho-D-glucono-1-5-lactone  (cytosol)
   Genes: peg.1194

6. D-Fructose-1,6-bisphosphate D-glyceraldehyde-3-phosphate-lyase, EC 4.1.2.13
   D-fructose-1,6-bisphosphate <-> Glycerone-phosphate + Glyceraldehyde3-phosphate  (cytosol)
   Genes: peg.3427

7. 2-dehydro-3-deoxy-D-gluconate-6-phosphate, EC 4.1.2.14
   2-Keto-3-deoxy-6-phosphogluconate <-> Pyruvate + Glyceraldehyde3-phosphate  (cytosol)
   Genes: peg.805

8. 6-Phospho-D-gluconate:NADP+ 2-oxidoreductase (decarboxylating), EC 1.1.1.44
   NADP + 6-Phospho-D-gluconate -> NADPH + CO2 + D-Ribulose5-phosphate  (cytosol)
   Genes: peg.1203

Genes: peg.2546, peg.1194, peg.3427, peg.1453, peg.1203, peg.805, peg.1092

Subsystem: Formaldehyde assimilation: Ribulose monophosphate pathway